Model Exported from COBRA Toolbox (emilpaulitz/PCM): Betalain biosynthesis
Organism: an organism or community that the file does not name
6 reactions and 6 genes.

- O2, oxygen + 3,4-Dihydroxy-L-phenylalanine → 4,5-seco-Dopa in the chloroplast. 3,4-dihydroxy-L-phenylalanine:oxygen 4,5-oxidoreductase (decyclizing), encoded by ATSus_1_1G59870. Imported from aragem model, gpr from Uniprot
- O2, oxygen + 3,4-Dihydroxy-L-phenylalanine → 4,5-seco-Dopa in the chloroplast. 3,4-dihydroxy-L-phenylalanine:oxygen 4,5-oxidoreductase (decyclizing), encoded by ATSus_1_1G64480. Imported from aragem model, gpr from Uniprot
- O2, oxygen + 3,4-Dihydroxy-L-phenylalanine → 4,5-seco-Dopa in the chloroplast. 3,4-dihydroxy-L-phenylalanine:oxygen 4,5-oxidoreductase (decyclizing), encoded by ATSus_1_1G70110. Imported from aragem model, gpr from Uniprot
- O2, oxygen + 3,4-Dihydroxy-L-phenylalanine → 4,5-seco-Dopa in the chloroplast. 3,4-dihydroxy-L-phenylalanine:oxygen 4,5-oxidoreductase (decyclizing), encoded by ATSus_1_3G23570. Imported from aragem model, gpr from Uniprot
- O2, oxygen + 3,4-Dihydroxy-L-phenylalanine → 4,5-seco-Dopa in the chloroplast. 3,4-dihydroxy-L-phenylalanine:oxygen 4,5-oxidoreductase (decyclizing), encoded by ATSus_1_3G41640. Imported from aragem model, gpr from Uniprot
- O2, oxygen + 3,4-Dihydroxy-L-phenylalanine → 4,5-seco-Dopa in the chloroplast. 3,4-dihydroxy-L-phenylalanine:oxygen 4,5-oxidoreductase (decyclizing), encoded by ATSus_1_4G40070. Imported from aragem model, gpr from Uniprot